2014_06_23_model (marichards/methanococcus): Propanoate metabolism
Organism: an organism or community that the file does not name
4 reactions and 1 gene.
The model file names no subsystems; reactions are grouped by the subsystem or pathway that their identifiers have in BiGG, VMH, KEGG or MetaCyc, so a group may be only a fragment of its pathway.

1. Propinol adenylate:CoA ligase (AMP-forming), EC 6.2.1.1, 6.2.1.17
   CoA + Propionyladenylate => AMP + Propionyl-CoA  (cytosol)
   Genes: mmp0148

2. Propanoate:CoA ligase (ADP-forming), EC 6.2.1.13
   CoA + ATP + Propionate <=> Phosphate + ADP + Propionyl-CoA  (cytosol)
   Genes: mmp0148

3. Propanoate:CoA ligase (AMP-forming), EC 6.2.1.1, 6.2.1.17
   PPi + Propionyladenylate => H + ATP + Propionate  (cytosol)
   Genes: mmp0148

4. Malonyl-CoA:pyruvate carboxyltransferase, EC 2.1.3.1
   Acetyl-CoA + Oxaloacetate => Pyruvate + Malonyl-CoA  (cytosol)